One subsystem of R_gnavus (DriesClose/Validation-PaRMMoSaHN), a genome-scale metabolic model of an organism or community that the file does not name: 4 reactions and 4 genes.

1. Glycolate:NADP+ oxidoreductase, EC 1.1.1.26
   NADP + Glycolate <-> H+ + Glyoxalate + NADPH  (cytosol)
   Genes: BPNJPA_06635

2. Glycolate:NAD+ oxidoreductase, EC 1.1.1.26
   NAD + Glycolate -> H+ + Glyoxalate + NADH  (cytosol)
   Genes: BPNJPA_06635 or BPNJPA_10675

3. D-Glycerate:NAD+ 2-oxidoreductase, EC 1.1.1.26
   NAD + Glycerate <-> H+ + NADH + Hydroxypyruvate  (cytosol)
   Genes: BPNJPA_06635 or BPNJPA_10675

4. L-Arabinonate hydro-lyase, EC 4.2.1.25
   L-Arabinonate -> H2O + 2-Dehydro-3-deoxy-L-pentonate  (cytosol)
   Genes: BPNJPA_06200 or BPNJPA_09130

Genes: BPNJPA_06635, BPNJPA_10675, BPNJPA_06200, BPNJPA_09130

Subsystem: L-arabinose degradation IV